A KEGG organism pathway
Organism: Aeromonas veronii TH0426 (Prokaryotes > Bacteria > other Gammaproteobacteria > Aeromonas)
Projected from a reference pathway through KEGG orthologs, so not all of it need apply to this organism.

Reaction sequence 1
(1) Nitrate => Nitrite. Nitrite + Acceptor + H2O <=> Nitrate + Reduced acceptor (R00798, EC 1.7.99.-). Catalysed by nitrate reductase (cytochrome): AMS64_13495; nitrate reductase (cytochrome), electron transfer subunit: AMS64_13480. Alternatively: 2 Ferrocytochrome + Nitrate <=> 2 Ferricytochrome + Nitrite + H2O (R03071, EC 1.9.6.1). Catalysed by nitrate reductase (cytochrome): AMS64_13495.
(2) Nitrite => Ammonia. Ammonia + 3 NAD+ + 2 H2O <=> Nitrite + 3 NADH + 3 H+ (R00787, EC 1.7.1.15). Catalysed by nitrite reductase (NADH) large subunit: AMS64_01530; nitrite reductase (NADH) small subunit: nirD (AMS64_01525). Alternatively: Ammonia + 2 H2O + 6 Ferricytochrome c <=> Nitrite + 6 Ferrocytochrome c + 6 H+ (R05712, EC 1.7.2.2). Catalysed by nitrite reductase (cytochrome c-552): nrfA (AMS64_08365).

Name of this pathway: Nitrogen cycle - Aeromonas veronii TH0426
KEGG pathway avo01310
Class: Pathway map

Modules complete in this genome
  Dissimilatory nitrate reduction, nitrate => ammonia (M00530)
